One subsystem of AGORA2 Klebsiella pneumoniae ATCC BAA 1705, a genome-scale metabolic model of Klebsiella pneumoniae ATCC BAA 1705, version 2.01: 137 reactions and 22 genes (part 1 of 2).
Reactions are grouped by the subsystem they have in other AGORA2 strains.

- Flavin adenine dinucleotide oxidized + Hexanoyl-CoA (n-C6:0CoA) <=> Flavin adenine dinucleotide reduced + trans-Hex-2-enoyl-CoA in the cytoplasm. acyl-CoA dehydrogenase (hexanoyl-CoA) (EC 1.3.99.3), encoded by WP_004151338.1 or KPBAA1705_RS17540 or KPBAA1705_RS17550.
- Flavin adenine dinucleotide oxidized + Octanoyl-CoA (n-C8:0CoA) <=> Flavin adenine dinucleotide reduced + trans-Oct-2-enoyl-CoA in the cytoplasm. acyl-CoA dehydrogenase (octanoyl-CoA) (EC 1.3.3.6, 1.3.8.7, 1.3.8.8), encoded by KPBAA1705_RS17540 or WP_004151338.1 or KPBAA1705_RS17550.
- (S)-3-Hydroxyoctanoyl-CoA <=> Water + trans-Oct-2-enoyl-CoA in the cytoplasm. 3-hydroxyacyl-CoA dehydratase (3-hydroxyoctanoyl-CoA) (EC 4.2.1.17), encoded by KPBAA1705_RS22185 or KPBAA1705_RS02685.
- Decanoyl-CoA (n-C10:0CoA) + Flavin adenine dinucleotide oxidized <=> trans-Dec-2-enoyl-CoA + Flavin adenine dinucleotide reduced in the cytoplasm. acyl-CoA dehydrogenase (decanoyl-CoA) (EC 1.3.99.3), encoded by KPBAA1705_RS17540 or WP_004151338.1 or KPBAA1705_RS17550.
- (S)-3-Hydroxydecanoyl-CoA <=> trans-Dec-2-enoyl-CoA + Water in the cytoplasm. 3-hydroxyacyl-CoA dehydratase (3-hydroxydecanoyl-CoA) (EC 4.2.1.17), encoded by KPBAA1705_RS02685 or KPBAA1705_RS22185.
- Dodecanoyl-CoA (n-C12:0CoA) + Flavin adenine dinucleotide oxidized <=> trans-Dodec-2-enoyl-CoA + Flavin adenine dinucleotide reduced in the cytoplasm. acyl-CoA dehydrogenase (dodecanoyl-CoA) (EC 1.3.3.6, 1.3.8.7, 1.3.8.8), encoded by KPBAA1705_RS17540 or WP_004151338.1 or KPBAA1705_RS17550.
- (S)-3-Hydroxydodecanoyl-CoA <=> trans-Dodec-2-enoyl-CoA + Water in the cytoplasm. 3-hydroxyacyl-CoA dehydratase (3-hydroxydodecanoyl-CoA) (EC 4.2.1.17), encoded by KPBAA1705_RS22185 or KPBAA1705_RS02685.
- 10-methyl-trans-undec-2-enoyl-ACP + proton + Nicotinamide adenine dinucleotide - reduced => 10-methyl-undecanoyl-ACP + Nicotinamide adenine dinucleotide in the cytoplasm. 10-methyl-trans-undec-2-enoyl-ACPNAD+ oxidoreductase (A-specific) (EC 1.3.1.9), encoded by KPBAA1705_RS27080.
- 10-methyl-undecanoyl-ACP + proton + Malonyl-[acyl-carrier protein] => 12-methyl-3-oxo-tridecanoyl-ACP + acyl carrier protein + Carbon dioxide in the cytoplasm. 10-methyl-undecanoyl-ACPmalonyl-[acyl-carrier-protein] C-acyltransferase (decarboxylating) (EC 2.3.1.41), encoded by (KPBAA1705_RS18455 or KPBAA1705_RS09285) and KPBAA1705_RS18475.
- 12-methyl-3-oxo-tridecanoyl-ACP + proton + Nicotinamide adenine dinucleotide phosphate - reduced <=> 12-methyl-3-hydroxy-tridecanoyl-ACP + Nicotinamide adenine dinucleotide phosphate in the cytoplasm. 12-methyl-3-oxo-tridecanoyl-ACPNADP+ oxidoreductase (EC 1.1.1.100), encoded by KPBAA1705_RS07690 or KPBAA1705_RS13470 or KPBAA1705_RS18465 or KPBAA1705_RS08840 or KPBAA1705_RS09715.
- acyl carrier protein + Carbon dioxide + Water + Myristoyl-ACP (n-C14:0ACP) + 2 Nicotinamide adenine dinucleotide phosphate => Dodecanoyl-ACP (n-C12:0ACP) + 3 proton + Malonyl-[acyl-carrier protein] + 2 Nicotinamide adenine dinucleotide phosphate - reduced in the cytoplasm. Fatty-acyl-ACP synthase (n-C14:0ACP), reversed, no gene assigned.
- Dodecanoyl-ACP (n-C12:0ACP) + proton + Malonyl-[acyl-carrier protein] => 3-Oxotetradecanoyl-[acyl-carrier protein] + acyl carrier protein + Carbon dioxide in the cytoplasm. 3-oxoacyl-[acyl-carrier-protein] synthase (n-C14:0) (EC 2.3.1.41), encoded by (KPBAA1705_RS18475 and (KPBAA1705_RS18455 or KPBAA1705_RS09285)) or KPBAA1705_RS22135.
- 3-Oxotetradecanoyl-[acyl-carrier protein] + proton + Nicotinamide adenine dinucleotide phosphate - reduced <=> (R)-3-Hydroxytetradecanoyl-[acyl-carrier protein] + Nicotinamide adenine dinucleotide phosphate in the cytoplasm. 3-oxoacyl-[acyl-carrier-protein] reductase (n-C14:0) (EC 1.1.1.100), encoded by KPBAA1705_RS08840 or KPBAA1705_RS18465 or KPBAA1705_RS09715 or KPBAA1705_RS13470 or KPBAA1705_RS07690.
- (R)-3-Hydroxytetradecanoyl-[acyl-carrier protein] => Water + trans-Tetradec-2-enoyl-[acyl-carrier protein] in the cytoplasm. 3-hydroxyacyl-[acyl-carrier-protein] dehydratase (n-C14:0) (EC 4.2.1.59), no gene assigned.
- proton + Nicotinamide adenine dinucleotide - reduced + trans-Tetradec-2-enoyl-[acyl-carrier protein] => Myristoyl-ACP (n-C14:0ACP) + Nicotinamide adenine dinucleotide in the cytoplasm. enoyl-[acyl-carrier-protein] reductase (NADH) (n-C14:0) (EC 1.3.1.9), encoded by KPBAA1705_RS27080.
- proton + Malonyl-[acyl-carrier protein] + Myristoyl-ACP (n-C14:0ACP) => 3-Oxohexadecanoyl-[acyl-carrier protein] + acyl carrier protein + Carbon dioxide in the cytoplasm. 3-oxoacyl-[acyl-carrier-protein] synthase (n-C16:0) (EC 2.3.1.41), encoded by (KPBAA1705_RS18475 and (KPBAA1705_RS09285 or KPBAA1705_RS18455)) or KPBAA1705_RS22135.
- 3-Oxohexadecanoyl-[acyl-carrier protein] + proton + Nicotinamide adenine dinucleotide phosphate - reduced <=> R-3-hydroxypalmitoyl-[acyl-carrier protein] + Nicotinamide adenine dinucleotide phosphate in the cytoplasm. 3-oxoacyl-[acyl-carrier-protein] reductase (n-C16:0) (EC 1.1.1.100), encoded by KPBAA1705_RS07690 or KPBAA1705_RS09715 or KPBAA1705_RS08840 or KPBAA1705_RS18465 or KPBAA1705_RS13470.
- proton + Malonyl-[acyl-carrier protein] + Octanoyl-ACP (n-C8:0ACP) => 3-Oxodecanoyl-[acyl-carrier protein] + acyl carrier protein + Carbon dioxide in the cytoplasm. 3-oxoacyl-[acyl-carrier-protein] synthase (n-C10:0) (EC 2.3.1.41), encoded by (KPBAA1705_RS18475 and (KPBAA1705_RS09285 or KPBAA1705_RS18455)) or KPBAA1705_RS22135.
- 3-Oxodecanoyl-[acyl-carrier protein] + proton + Nicotinamide adenine dinucleotide phosphate - reduced <=> (R)-3-Hydroxydecanoyl-[acyl-carrier protein] + Nicotinamide adenine dinucleotide phosphate in the cytoplasm. 3-oxoacyl-[acyl-carrier-protein] reductase (n-C10:0) (EC 1.1.1.100), encoded by KPBAA1705_RS08840 or KPBAA1705_RS09715 or KPBAA1705_RS18465 or KPBAA1705_RS13470 or KPBAA1705_RS07690.
- (R)-3-Hydroxydecanoyl-[acyl-carrier protein] => Water + trans-Dec-2-enoyl-[acyl-carrier protein] in the cytoplasm. 3-hydroxyacyl-[acyl-carrier-protein] dehydratase (n-C10:0) (EC 4.2.1.59), no gene assigned.
- proton + Nicotinamide adenine dinucleotide - reduced + trans-Dec-2-enoyl-[acyl-carrier protein] => Decanoyl-ACP (n-C10:0ACP) + Nicotinamide adenine dinucleotide in the cytoplasm. enoyl-[acyl-carrier-protein] reductase (NADH) (n-C10:0) (EC 1.3.1.9), encoded by KPBAA1705_RS27080.
- Decanoyl-ACP (n-C10:0ACP) + proton + Malonyl-[acyl-carrier protein] => 3-Oxododecanoyl-[acyl-carrier protein] + acyl carrier protein + Carbon dioxide in the cytoplasm. 3-oxoacyl-[acyl-carrier-protein] synthase (n-C12:0) (EC 2.3.1.41), encoded by ((KPBAA1705_RS09285 or KPBAA1705_RS18455) and KPBAA1705_RS18475) or KPBAA1705_RS22135.
- 3-Oxododecanoyl-[acyl-carrier protein] + proton + Nicotinamide adenine dinucleotide phosphate - reduced <=> (R)-3-Hydroxydodecanoyl-[acyl-carrier protein] + Nicotinamide adenine dinucleotide phosphate in the cytoplasm. 3-oxoacyl-[acyl-carrier-protein] reductase (n-C12:0) (EC 1.1.1.100), encoded by KPBAA1705_RS07690 or KPBAA1705_RS13470 or KPBAA1705_RS09715 or KPBAA1705_RS08840 or KPBAA1705_RS18465.
- (R)-3-Hydroxydodecanoyl-[acyl-carrier protein] => Water + trans-Dodec-2-enoyl-[acyl-carrier protein] in the cytoplasm. 3-hydroxyacyl-[acyl-carrier-protein] dehydratase (n-C12:0) (EC 4.2.1.59), no gene assigned.
- proton + Nicotinamide adenine dinucleotide - reduced + trans-Dodec-2-enoyl-[acyl-carrier protein] => Dodecanoyl-ACP (n-C12:0ACP) + Nicotinamide adenine dinucleotide in the cytoplasm. enoyl-[acyl-carrier-protein] reductase (NADH) (n-C12:0) (EC 1.3.1.9), encoded by KPBAA1705_RS27080.
- 10-methyl-dodecanoyl-ACP + proton + Malonyl-[acyl-carrier protein] => 12-methyl-3-oxo-tetra-decanoyl-ACP + acyl carrier protein + Carbon dioxide in the cytoplasm. 10-methyl-dodecanoyl-ACPmalonyl-[acyl-carrier-protein] C-acyltransferase (decarboxylating) (EC 2.3.1.41), encoded by KPBAA1705_RS18475 and (KPBAA1705_RS09285 or KPBAA1705_RS18455).
- 12-methyl-3-oxo-tetra-decanoyl-ACP + proton + Nicotinamide adenine dinucleotide phosphate - reduced <=> 12-methyl-3-hydroxy-tetra-decanoyl-ACP + Nicotinamide adenine dinucleotide phosphate in the cytoplasm. 12-methyl-3-oxo-tetra-decanoyl-ACPNADP+ oxidoreductase (EC 1.1.1.100), encoded by KPBAA1705_RS08840 or KPBAA1705_RS18465 or KPBAA1705_RS09715 or KPBAA1705_RS13470 or KPBAA1705_RS07690.
- 12-methyl-3-hydroxy-tetra-decanoyl-ACP => 12-methyl-trans-tetra-dec-2-enoyl-ACP + Water in the cytoplasm. 12-methyl-3-hydroxy-tetra-decanoyl-ACP hydro-lyase (EC 4.2.1.59), no gene assigned.
- 12-methyl-trans-tetra-dec-2-enoyl-ACP + proton + Nicotinamide adenine dinucleotide - reduced => 12-methyl-tetra-decanoyl-ACP + Nicotinamide adenine dinucleotide in the cytoplasm. 12-methyl-trans-tetra-dec-2-enoyl-ACPNAD+ oxidoreductase (A-specific) (EC 1.3.1.9), encoded by KPBAA1705_RS27080.
- 12-methyl-tetra-decanoyl-ACP + proton + Malonyl-[acyl-carrier protein] => 14-methyl-3-oxo-hexa-decanoyl-ACP + acyl carrier protein + Carbon dioxide in the cytoplasm. 12-methyl-tetra-decanoyl-ACPmalonyl-[acyl-carrier-protein] C-acyltransferase (decarboxylating) (EC 2.3.1.41), encoded by KPBAA1705_RS18475 and (KPBAA1705_RS18455 or KPBAA1705_RS09285).
- 14-methyl-3-oxo-hexa-decanoyl-ACP + proton + Nicotinamide adenine dinucleotide phosphate - reduced <=> 14-methyl-3-hydroxy-hexa-decanoyl-ACP + Nicotinamide adenine dinucleotide phosphate in the cytoplasm. 14-methyl-3-oxo-hexa-decanoyl-ACPNADP+ oxidoreductase (EC 1.1.1.100), encoded by KPBAA1705_RS08840 or KPBAA1705_RS18465 or KPBAA1705_RS09715 or KPBAA1705_RS13470 or KPBAA1705_RS07690.
- 14-methyl-3-hydroxy-hexa-decanoyl-ACP => 14-methyl-trans-hexa-dec-2-enoyl-ACP + Water in the cytoplasm. 14-methyl-3-hydroxy-hexa-decanoyl-ACP hydro-lyase (EC 4.2.1.59), no gene assigned.
- 14-methyl-trans-hexa-dec-2-enoyl-ACP + proton + Nicotinamide adenine dinucleotide - reduced => 14-methyl-hexa-decanoyl-ACP + Nicotinamide adenine dinucleotide in the cytoplasm. 14-methyl-trans-hexa-dec-2-enoyl-ACPNAD+ oxidoreductase (A-specific) (EC 1.3.1.9), encoded by KPBAA1705_RS27080.
- 11-methyl-dodecanoyl-ACP + proton + Malonyl-[acyl-carrier protein] => 13-methyl-3-oxo-tetra-decanoyl-ACP + acyl carrier protein + Carbon dioxide in the cytoplasm. 11-methyl-dodecanoyl-ACPmalonyl-[acyl-carrier-protein] C-acyltransferase (decarboxylating) (EC 2.3.1.41), encoded by KPBAA1705_RS18475 and (KPBAA1705_RS18455 or KPBAA1705_RS09285).
- 13-methyl-3-oxo-tetra-decanoyl-ACP + proton + Nicotinamide adenine dinucleotide phosphate - reduced <=> 13-methyl-3-hydroxy-tetra-decanoyl-ACP + Nicotinamide adenine dinucleotide phosphate in the cytoplasm. 13-methyl-3-oxo-tetra-decanoyl-ACPNADP+ oxidoreductase (EC 1.1.1.100), encoded by KPBAA1705_RS18465 or KPBAA1705_RS08840 or KPBAA1705_RS09715 or KPBAA1705_RS13470 or KPBAA1705_RS07690.
- 13-methyl-3-hydroxy-tetra-decanoyl-ACP => 13-methyl-trans-tetra-dec-2-enoyl-ACP + Water in the cytoplasm. 13-methyl-3-hydroxy-tetra-decanoyl-ACP hydro-lyase (EC 4.2.1.59), no gene assigned.
- 13-methyl-trans-tetra-dec-2-enoyl-ACP + proton + Nicotinamide adenine dinucleotide - reduced => 13-methyl-tetra-decanoyl-ACP + Nicotinamide adenine dinucleotide in the cytoplasm. 13-methyl-trans-tetra-dec-2-enoyl-ACPNAD+ oxidoreductase (A-specific) (EC 1.3.1.9), encoded by KPBAA1705_RS27080.
- 13-methyl-tetra-decanoyl-ACP + proton + Malonyl-[acyl-carrier protein] => 15-methyl-3-oxo-hexa-decanoyl-ACP + acyl carrier protein + Carbon dioxide in the cytoplasm. 13-methyl-tetra-decanoyl-ACPmalonyl-[acyl-carrier-protein] C-acyltransferase (decarboxylating) (EC 2.3.1.41), encoded by KPBAA1705_RS18475 and (KPBAA1705_RS18455 or KPBAA1705_RS09285).
- 15-methyl-3-oxo-hexa-decanoyl-ACP + proton + Nicotinamide adenine dinucleotide phosphate - reduced <=> 15-methyl-3-hydroxy-hexa-decanoyl-ACP + Nicotinamide adenine dinucleotide phosphate in the cytoplasm. 15-methyl-3-oxo-hexa-decanoyl-ACPNADP+ oxidoreductase (EC 1.1.1.100), encoded by KPBAA1705_RS18465 or KPBAA1705_RS08840 or KPBAA1705_RS09715 or KPBAA1705_RS13470 or KPBAA1705_RS07690.
- 15-methyl-3-hydroxy-hexa-decanoyl-ACP => 15-methyl-trans-hexa-dec-2-enoyl-ACP + Water in the cytoplasm. 15-methyl-3-hydroxy-hexa-decanoyl-ACP hydro-lyase (EC 4.2.1.59), no gene assigned.
- 15-methyl-trans-hexa-dec-2-enoyl-ACP + proton + Nicotinamide adenine dinucleotide - reduced => 15-methyl-hexa-decanoyl-ACP + Nicotinamide adenine dinucleotide in the cytoplasm. 15-methyl-trans-hexa-dec-2-enoyl-ACPNAD+ oxidoreductase (A-specific) (EC 1.3.1.9), encoded by KPBAA1705_RS27080.
- 12-methyl-tridecanoyl-ACP + proton + Malonyl-[acyl-carrier protein] => 14-methyl-3-oxo-pentadecanoyl-ACP + acyl carrier protein + Carbon dioxide in the cytoplasm. 12-methyl-tridecanoyl-ACPmalonyl-[acyl-carrier-protein] C-acyltransferase (decarboxylating) (EC 2.3.1.41), encoded by KPBAA1705_RS18475 and (KPBAA1705_RS09285 or KPBAA1705_RS18455).
- 14-methyl-3-oxo-pentadecanoyl-ACP + proton + Nicotinamide adenine dinucleotide phosphate - reduced <=> 14-methyl-3-hydroxy-pentadecanoyl-ACP + Nicotinamide adenine dinucleotide phosphate in the cytoplasm. 14-methyl-3-oxo-pentadecanoyl-ACPNADP+ oxidoreductase (EC 1.1.1.100), encoded by KPBAA1705_RS07690 or KPBAA1705_RS08840 or KPBAA1705_RS09715 or KPBAA1705_RS18465 or KPBAA1705_RS13470.
- proton + Malonyl-[acyl-carrier protein] + Palmitoyl-ACP (n-C16:0ACP) => 3-Oxooctadecanoyl-[acyl-carrier protein] + acyl carrier protein + Carbon dioxide in the cytoplasm. 3-oxoacyl-[acyl-carrier-protein] synthase (n-C18:0) (EC 2.3.1.41), encoded by KPBAA1705_RS18475 and (KPBAA1705_RS09285 or KPBAA1705_RS18455).
- 3-Oxooctadecanoyl-[acyl-carrier protein] + proton + Nicotinamide adenine dinucleotide phosphate - reduced <=> (R)-3-Hydroxyoctadecanoyl-[acyl-carrier protein] + Nicotinamide adenine dinucleotide phosphate in the cytoplasm. 3-oxoacyl-[acyl-carrier-protein] reductase (n-C18:0) (EC 1.1.1.100), encoded by KPBAA1705_RS08840 or KPBAA1705_RS09715 or KPBAA1705_RS18465 or KPBAA1705_RS13470 or KPBAA1705_RS07690.
- (R)-3-Hydroxyoctadecanoyl-[acyl-carrier protein] => Water + trans-octadec-2-enoyl-[acyl-carrier protein] in the cytoplasm. 3-hydroxyacyl-[acyl-carrier-protein] dehydratase (n-C18:0) (EC 4.2.1.59), no gene assigned.
- proton + Nicotinamide adenine dinucleotide - reduced + trans-octadec-2-enoyl-[acyl-carrier protein] => Nicotinamide adenine dinucleotide + Octadecanoyl-ACP (n-C18:0ACP) in the cytoplasm. enoyl-[acyl-carrier-protein] reductase (NADH) (n-C18:0) (EC 1.3.1.9), encoded by KPBAA1705_RS27080.
- 2-methylpropionyl-ACP,isobutyryl-ACP + proton + Malonyl-[acyl-carrier protein] => 4-methyl-3-oxo-pentanoyl-ACP + acyl carrier protein + Carbon dioxide in the cytoplasm. 2-methylpropionyl-ACPmalonyl-[acyl-carrier-protein] C-acyltransferase (decarboxylating) (EC 2.3.1.41), encoded by (KPBAA1705_RS18455 or KPBAA1705_RS09285) and KPBAA1705_RS18475.
- 4-methyl-3-oxo-pentanoyl-ACP + proton + Nicotinamide adenine dinucleotide phosphate - reduced <=> 4-methyl-3-hydroxy-pentanoyl-ACP + Nicotinamide adenine dinucleotide phosphate in the cytoplasm. 4-methyl-3-oxo-pentanoyl-ACPNADP+ oxidoreductase (EC 1.1.1.100), encoded by KPBAA1705_RS07690 or KPBAA1705_RS08840 or KPBAA1705_RS09715 or KPBAA1705_RS18465 or KPBAA1705_RS13470.
- 3-methylbutanoyl-ACP,isovaleryl-ACP + proton + Malonyl-[acyl-carrier protein] => 5-methyl-3-oxo-hexanoyl-ACP + acyl carrier protein + Carbon dioxide in the cytoplasm. 3-methylbutanoyl-ACPmalonyl-[acyl-carrier-protein] C-acyltransferase (decarboxylating) (EC 2.3.1.41), encoded by (KPBAA1705_RS18455 or KPBAA1705_RS09285) and KPBAA1705_RS18475.
- 5-methyl-3-oxo-hexanoyl-ACP + proton + Nicotinamide adenine dinucleotide phosphate - reduced <=> 5-methyl-3-hydroxy-hexanoyl-ACP + Nicotinamide adenine dinucleotide phosphate in the cytoplasm. 5-methyl-3-oxo-hexanoyl-ACPNADP+ oxidoreductase (EC 1.1.1.100), encoded by KPBAA1705_RS07690 or KPBAA1705_RS13470 or KPBAA1705_RS18465 or KPBAA1705_RS08840 or KPBAA1705_RS09715.
- 5-methyl-3-hydroxy-hexanoyl-ACP => 5-methyl-trans-hex-2-enoyl-ACP + Water in the cytoplasm. 5-methyl-3-hydroxy-hexanoyl-ACP hydro-lyase (EC 4.2.1.59), no gene assigned.
- 5-methyl-trans-hex-2-enoyl-ACP + proton + Nicotinamide adenine dinucleotide - reduced => 5-methyl-hexanoyl-ACP + Nicotinamide adenine dinucleotide in the cytoplasm. 5-methyl-trans-hex-2-enoyl-ACPNAD+ oxidoreductase (A-specific) (EC 1.3.1.9), encoded by KPBAA1705_RS27080.
- 5-methyl-hexanoyl-ACP + proton + Malonyl-[acyl-carrier protein] => 7-methyl-3-oxo-octanoyl-ACP + acyl carrier protein + Carbon dioxide in the cytoplasm. 5-methyl-hexanoyl-ACPmalonyl-[acyl-carrier-protein] C-acyltransferase (decarboxylating) (EC 2.3.1.41), encoded by (KPBAA1705_RS09285 or KPBAA1705_RS18455) and KPBAA1705_RS18475.
- 7-methyl-3-oxo-octanoyl-ACP + proton + Nicotinamide adenine dinucleotide phosphate - reduced <=> 7-methyl-3-hydroxy-octanoyl-ACP + Nicotinamide adenine dinucleotide phosphate in the cytoplasm. 7-methyl-3-oxo-octanoyl-ACPNADP+ oxidoreductase (EC 1.1.1.100), encoded by KPBAA1705_RS09715 or KPBAA1705_RS08840 or KPBAA1705_RS18465 or KPBAA1705_RS13470 or KPBAA1705_RS07690.
- 7-methyl-3-hydroxy-octanoyl-ACP => 7-methyl-trans-oct-2-enoyl-ACP + Water in the cytoplasm. 7-methyl-3-hydroxy-octanoyl-ACP hydro-lyase (EC 4.2.1.59), no gene assigned.
- 7-methyl-trans-oct-2-enoyl-ACP + proton + Nicotinamide adenine dinucleotide - reduced => 7-methyl-octanoyl-ACP + Nicotinamide adenine dinucleotide in the cytoplasm. 7-methyl-trans-oct-2-enoyl-ACPNAD+ oxidoreductase (A-specific) (EC 1.3.1.9), encoded by KPBAA1705_RS27080.
- 7-methyl-octanoyl-ACP + proton + Malonyl-[acyl-carrier protein] => 9-methyl-3-oxo-decanoyl-ACP + acyl carrier protein + Carbon dioxide in the cytoplasm. 7-methyl-octanoyl-ACPmalonyl-[acyl-carrier-protein] C-acyltransferase (decarboxylating) (EC 2.3.1.41), encoded by KPBAA1705_RS18475 and (KPBAA1705_RS09285 or KPBAA1705_RS18455).
- 9-methyl-3-oxo-decanoyl-ACP + proton + Nicotinamide adenine dinucleotide phosphate - reduced <=> 9-methyl-3-hydroxy-decanoyl-ACP + Nicotinamide adenine dinucleotide phosphate in the cytoplasm. 9-methyl-3-oxo-decanoyl-ACPNADP+ oxidoreductase (EC 1.1.1.100), encoded by KPBAA1705_RS13470 or KPBAA1705_RS08840 or KPBAA1705_RS18465 or KPBAA1705_RS09715 or KPBAA1705_RS07690.
- 9-methyl-3-hydroxy-decanoyl-ACP => 9-methyl-trans-dec-2-enoyl-ACP + Water in the cytoplasm. 9-methyl-3-hydroxy-decanoyl-ACP hydro-lyase (EC 4.2.1.59), no gene assigned.
- 9-methyl-trans-dec-2-enoyl-ACP + proton + Nicotinamide adenine dinucleotide - reduced => 9-methyl-decanoyl-ACP + Nicotinamide adenine dinucleotide in the cytoplasm. 9-methyl-trans-dec-2-enoyl-ACPNAD+ oxidoreductase (A-specific) (EC 1.3.1.9), encoded by KPBAA1705_RS27080.
- 9-methyl-decanoyl-ACP + proton + Malonyl-[acyl-carrier protein] => 11-methyl-3-oxo-dodecanoyl-ACP + acyl carrier protein + Carbon dioxide in the cytoplasm. 9-methyl-decanoyl-ACPmalonyl-[acyl-carrier-protein] C-acyltransferase (decarboxylating) (EC 2.3.1.41), encoded by KPBAA1705_RS18475 and (KPBAA1705_RS18455 or KPBAA1705_RS09285).
- 11-methyl-3-oxo-dodecanoyl-ACP + proton + Nicotinamide adenine dinucleotide phosphate - reduced <=> 11-methyl-3-hydroxy-dodecanoyl-ACP + Nicotinamide adenine dinucleotide phosphate in the cytoplasm. 11-methyl-3-oxo-dodecanoyl-ACPNADP+ oxidoreductase (EC 1.1.1.100), encoded by KPBAA1705_RS13470 or KPBAA1705_RS08840 or KPBAA1705_RS09715 or KPBAA1705_RS18465 or KPBAA1705_RS07690.
- 11-methyl-3-hydroxy-dodecanoyl-ACP => 11-methyl-trans-dodec-2-enoyl-ACP + Water in the cytoplasm. 11-methyl-3-hydroxy-dodecanoyl-ACP hydro-lyase (EC 4.2.1.59), no gene assigned.
- 11-methyl-trans-dodec-2-enoyl-ACP + proton + Nicotinamide adenine dinucleotide - reduced => 11-methyl-dodecanoyl-ACP + Nicotinamide adenine dinucleotide in the cytoplasm. 11-methyl-trans-dodec-2-enoyl-ACPNAD+ oxidoreductase (A-specific) (EC 1.3.1.9), encoded by KPBAA1705_RS27080.
- 2-methylbutanoyl-ACP,2-methylbutyryl-ACP + proton + Malonyl-[acyl-carrier protein] => 4-methyl-3-oxo-hexanoyl-ACP + acyl carrier protein + Carbon dioxide in the cytoplasm. 4-methyl-3-oxo-hexanoyl-ACPmalonyl-[acyl-carrier-protein] C-acyltransferase (decarboxylating) (EC 2.3.1.41), encoded by KPBAA1705_RS18475 and (KPBAA1705_RS09285 or KPBAA1705_RS18455).
- 4-methyl-3-oxo-hexanoyl-ACP + proton + Nicotinamide adenine dinucleotide phosphate - reduced <=> 4-methyl-3-hydroxy-hexanoyl-ACP + Nicotinamide adenine dinucleotide phosphate in the cytoplasm. 4-methyl-3-oxo-hexanoyl-ACPNADP+ oxidoreductase (EC 1.1.1.100), encoded by KPBAA1705_RS07690 or KPBAA1705_RS13470 or KPBAA1705_RS08840 or KPBAA1705_RS09715 or KPBAA1705_RS18465.

Subsystem: Fatty acid synthesis